Pyrimidine metabolism in Prochlorococcus marinus subsp. pastoris str. CCMP1986
Subsystem of Prochlorococcus MED4 (NWBRaVE/p-hm2-amgs-in-med4), a genome-scale metabolic model of Prochlorococcus marinus subsp. pastoris str. CCMP1986. It holds 47 reactions and 28 genes.

- H2O + Pseudouridine 5-phosphate -> Uracil + D-Ribose 5-phosphate in the cytoplasm. uracil hydrolyase, encoded by COBRAProtein77.
- Uracil + 5-Phospho-alpha-D-ribose 1-diphosphate -> Diphosphate + UMP in the cytoplasm. UMP:diphosphate phospho-alpha-D-ribosyltransferase, encoded by COBRAProtein287 and COBRAProtein467.
- ATP + UMP <-> ADP + UDP in the cytoplasm. ATP:UMP phosphotransferase, encoded by COBRAProtein514 and COBRAProtein199 and COBRAProtein514.
- H2O + UMP -> Orthophosphate + Uridine in the cytoplasm. Uridine 5-monophosphate phosphohydrolase, encoded by COBRAProtein429.
- ATP + Uridine -> ADP + UMP in the cytoplasm. ATP:uridine 5-phosphotransferase, encoded by COBRAProtein357.
- dGTP + Uridine <-> UMP + dGDP in the cytoplasm. dGTP:uridine 5-phosphotransferase, encoded by COBRAProtein357.
- UMP + dCDP -> Uridine + dCTP in the cytoplasm. dCTP:uridine 5-phosphotransferase, encoded by COBRAProtein357.
- UTP + Uridine -> UDP + UMP in the cytoplasm. UTP:uridine 5-phosphotransferase, encoded by COBRAProtein357.
- UMP + dUDP -> Uridine + dUTP in the cytoplasm. dUTP:uridine 5-phosphotransferase, encoded by COBRAProtein357.
- H2O + dUTP -> Diphosphate + dUMP in the cytoplasm. dUTP nucleotidohydrolase, encoded by COBRAProtein113 and COBRAProtein549 and COBRAProtein209.
- ATP + dUMP <-> ADP + dUDP in the cytoplasm. ATP:dUMP phosphotransferase, encoded by COBRAProtein40.
- ATP + dUDP -> ADP + dUTP in the cytoplasm. ATP:dUDP phosphotransferase, encoded by COBRAProtein14.
- H2O + dUMP -> Orthophosphate + Deoxyuridine in the cytoplasm. 2-Deoxyuridine 5-monophosphate phosphohydrolase, encoded by COBRAProtein429.
- NADPH + H+ + 5_10-Methylenetetrahydrofolate + dUMP -> NADP+ + Tetrahydrofolate + dTMP in the cytoplasm. 5,10-methylenetetrahydrofolate,NADPH:dUMP C-methyltransferase, encoded by COBRAProtein98.
- H2O + dTMP -> Orthophosphate + Thymidine in the cytoplasm. Thymidylate 5-phosphohydrolase, encoded by COBRAProtein429.
- ATP + dTMP <-> ADP + dTDP in the cytoplasm. ATP:dTMP phosphotransferase, encoded by COBRAProtein40.
- ATP + dTDP -> ADP + dTTP in the cytoplasm. ATP:dTDP phosphotransferase, encoded by COBRAProtein14.
- CMP + dTDP <-> dTTP + Cytidine in the cytoplasm. dTTP:cytidine 5-phosphotransferase, encoded by COBRAProtein357.
- ATP + Cytidine -> ADP + CMP in the cytoplasm. ATP:cytidine 5-phosphotransferase, encoded by COBRAProtein357.
- UTP + Cytidine <-> UDP + CMP in the cytoplasm. UTP:cytidine 5-phosphotransferase, encoded by COBRAProtein357.
- dATP + Cytidine <-> CMP + dADP in the cytoplasm. dATP:cytidine 5-phosphotransferase, encoded by COBRAProtein357.
- dGTP + Cytidine <-> CMP + dGDP in the cytoplasm. dGTP:cytidine 5-phosphotransferase, encoded by COBRAProtein357.
- H2O + Cytidine -> D-Ribose + Cytosine in the cytoplasm. Cytidine ribohydrolase, no gene assigned.
- H2O + Cytosine -> Ammonia + Uracil in the cytoplasm. Cytosine aminohydrolase, encoded by COBRAProtein334 and COBRAProtein440.
- H2O + dCTP -> Ammonia + dUTP in the cytoplasm. dCTP aminohydrolase, encoded by COBRAProtein99.
- ATP + UDP -> ADP + UTP in the cytoplasm. ATP:UDP phosphotransferase, encoded by COBRAProtein14.
- ATP + Ammonia + UTP -> ADP + Orthophosphate + CTP in the cytoplasm. UTP:ammonia ligase, encoded by COBRAProtein554.
- H2O + CTP -> Ammonia + UTP in the cytoplasm. CTP aminohydrolase, encoded by COBRAProtein99.
- H2O + ATP + L-Glutamine + UTP -> ADP + Orthophosphate + L-Glutamate + CTP in the cytoplasm. UTP:L-glutamine amido-ligase, encoded by COBRAProtein554.
- ATP + CDP <-> ADP + CTP in the cytoplasm. ATP:CDP phosphotransferase, encoded by COBRAProtein14.
- H2O + UTP -> Diphosphate + UMP in the cytoplasm. Uridine triphosphate pyrophosphohydrolase, encoded by COBRAProtein113 and COBRAProtein549 and COBRAProtein209.
- H2O + CMP -> Orthophosphate + Cytidine in the cytoplasm. cytidine-5-monophosphate phosphohydrolase, encoded by COBRAProtein429.
- ATP + CMP <-> ADP + CDP in the cytoplasm. ATP:CMP phosphotransferase, encoded by COBRAProtein514.
- Phosphoenolpyruvate + CDP -> Pyruvate + CTP in the cytoplasm. CTP:pyruvate 2-O-phosphotransferase, no gene assigned.
- CDP + Thioredoxin -> H2O + Thioredoxin disulfide + dCDP in the cytoplasm. 2-Deoxycytidine diphosphate:oxidized-thioredoxin 2-oxidoreductase, encoded by COBRAProtein255.
- NADP+ + Thioredoxin <-> NADPH + H+ + Thioredoxin disulfide in the cytoplasm. NADPH:oxidized-thioredoxin oxidoreductase, encoded by COBRAProtein83.
- ATP + dCMP <-> ADP + dCDP in the cytoplasm. ATP:dCMP phosphotransferase, encoded by COBRAProtein514.
- ATP + dCDP -> ADP + dCTP in the cytoplasm. ATP:dCDP phosphotransferase, encoded by COBRAProtein14.
- CMP + dCDP -> dCTP + Cytidine in the cytoplasm. dCTP:cytidine 5-phosphotransferase, encoded by COBRAProtein357.
- H2O + 2 ATP + L-Glutamine + H+ + HCO3- -> 2 ADP + Orthophosphate + L-Glutamate + Carbamoyl phosphate in the cytoplasm. hydrogen-carbonate:L-glutamine amido-ligase, encoded by COBRAProtein302 and COBRAProtein344.
- L-Aspartate + Carbamoyl phosphate <-> Orthophosphate + N-Carbamoyl-L-aspartate in the cytoplasm. carbamoyl-phosphate:L-aspartate carbamoyltransferase, encoded by COBRAProtein94.
- H2O + (S)-Dihydroorotate <-> N-Carbamoyl-L-aspartate in the cytoplasm. (S)-dihydroorotate amidohydrolase, encoded by COBRAProtein196 and COBRAProtein219.
- UDP + Phosphoenolpyruvate -> Pyruvate + UTP in the cytoplasm. UTP:pyruvate 2-O-phosphotransferase, encoded by COBRAProtein332.
- Orotidine 5-phosphate -> CO2 + UMP in the cytoplasm. orotidine-5-phosphate carboxy-lyase, encoded by COBRAProtein450.
- H2O + dCMP -> Orthophosphate + Deoxycytidine in the cytoplasm. 2-Deoxycytidine 5-monophosphate phosphohydrolase, encoded by COBRAProtein429.
- (S)-Dihydroorotate [cytoplasm] + Plastoquinone_th [unknownCompartment5] -> Orotate [cytoplasm] + Plastoquinol_th [unknownCompartment5]. (S)-dihydroorotate:fumarate oxidoreductase, encoded by COBRAProtein81.
- Diphosphate + Orotidine 5-phosphate <-> 5-Phospho-alpha-D-ribose 1-diphosphate + Orotate in the cytoplasm. Orotidine-5-phosphate:diphosphate phospho-alpha-D-ribosyl-transferase, encoded by COBRAProtein111.